Path2Models BMID000000140350: genome-scale metabolic model of Clavibacter michiganensis subsp. michiganensis (strain NCPPB 382)
Generated automatically from KEGG and MetaCyc with the SuBliMinaL Toolbox for the Path2Models project (PMID 24180668). The file also holds 919 placeholder transport steps without genes, one for each metabolite, which are not listed.

The model has 880 reactions, 1780 metabolites and 518 genes. Metabolites by compartment: intracellular 874, extracellular 873, biomass 33.
The model assigns no subsystems; reactions are grouped by the KEGG pathway of their KEGG reaction, so a group may be only a fragment of its pathway. Arrows are two-way because the pipeline did not curate directions.

Subsystems (reactions, genes):
- Purine metabolism: 78, 52
- Pyrimidine metabolism: 46, 41
- Glycolysis / Gluconeogenesis: 38, 41
- Arginine and proline metabolism: 37, 27
- Cysteine and methionine metabolism: 31, 23
- Glycine, serine and threonine metabolism: 30, 32
- Alanine, aspartate and glutamate metabolism: 29, 23
- Phenylalanine, tyrosine and tryptophan biosynthesis: 29, 21
- Starch and sucrose metabolism: 28, 37
- Amino sugar and nucleotide sugar metabolism: 28, 31
- Pyruvate metabolism: 27, 31
- Citrate cycle (TCA cycle): 25, 25
- Galactose metabolism: 25, 19
- Valine, leucine and isoleucine biosynthesis: 24, 11
- Methane metabolism: 23, 35
- Pentose phosphate pathway: 23, 23
- Carbon fixation pathways in prokaryotes: 23, 35
- Aminoacyl-tRNA biosynthesis: 22, 23
- Fatty acid biosynthesis: 20, 11
- Fructose and mannose metabolism: 19, 19
- Pantothenate and CoA biosynthesis: 19, 17
- Propanoate metabolism: 18, 14
- Reactions with no subsystem: 17, 30
- Glyoxylate and dicarboxylate metabolism: 17, 15
- Fatty acid degradation: 17, 10
- Terpenoid backbone biosynthesis: 17, 12
- Carbon fixation in photosynthetic organisms: 16, 16
- One carbon pool by folate: 16, 11
- Porphyrin and chlorophyll metabolism: 16, 13
- Valine, leucine and isoleucine degradation: 15, 16
- Lysine biosynthesis: 15, 14
- Peptidoglycan biosynthesis: 15, 13
- Nicotinate and nicotinamide metabolism: 15, 9
- Ubiquinone and other terpenoid-quinone biosynthesis: 14, 11
- Glycerophospholipid metabolism: 14, 10
- Folate biosynthesis: 14, 8
- Inositol phosphate metabolism: 13, 10
- Fatty acid elongation: 13, 7
- Butanoate metabolism: 12, 19
- Pentose and glucuronate interconversions: 11, 9
- Histidine metabolism: 11, 13
- Cyanoamino acid metabolism: 10, 12
- Glutathione metabolism: 9, 10
- Phenylalanine metabolism: 9, 7
- Selenocompound metabolism: 9, 6
- Riboflavin metabolism: 9, 5
- Biosynthesis of unsaturated fatty acids: 8, 9
- Tyrosine metabolism: 8, 10
- Tryptophan metabolism: 8, 6
- Streptomycin biosynthesis: 8, 9
- Thiamine metabolism: 8, 6
- Vitamin B6 metabolism: 8, 6
- D-Glutamine and D-glutamate metabolism: 7, 9
- Chlorocyclohexane and chlorobenzene degradation: 7, 2
- Ascorbate and aldarate metabolism: 6, 6
- Nitrogen metabolism: 6, 7
- Glycerolipid metabolism: 6, 7
- beta-Alanine metabolism: 6, 4
- alpha-Linolenic acid metabolism: 6, 2
- Biotin metabolism: 6, 4
- Lipoic acid metabolism: 6, 3
- Taurine and hypotaurine metabolism: 5, 7
- C5-Branched dibasic acid metabolism: 5, 8
- Lysine degradation: 5, 5
- Benzoate degradation: 5, 5
- Phosphonate and phosphinate metabolism: 4, 8
- Polyketide sugar unit biosynthesis: 4, 4
- Dioxin degradation: 4, 1
- Chloroalkane and chloroalkene degradation: 4, 3
- Aminobenzoate degradation: 4, 3
- Sulfur metabolism: 3, 4
- Glucosinolate biosynthesis: 3, 1
- Arachidonic acid metabolism: 3, 2
- Sphingolipid metabolism: 3, 3
- Toluene degradation: 3, 2
- Polycyclic aromatic hydrocarbon degradation: 3, 2
- Geraniol degradation: 2, 1
- Novobiocin biosynthesis: 2, 4
- Isoquinoline alkaloid biosynthesis: 2, 3
- Tropane, piperidine and pyridine alkaloid biosynthesis: 2, 3
- Styrene degradation: 2, 1
- Caprolactam degradation: 2, 2
- Fluorobenzoate degradation: 2, 1
- D-Alanine metabolism: 2, 5
- Naphthalene degradation: 2, 2
- Ethylbenzene degradation: 2, 3
- Ether lipid metabolism: 2, 1
- Retinol metabolism: 2, 2
- Biosynthesis of siderophore group nonribosomal peptides: 1, 1
- Atrazine degradation: 1, 1
- Benzoxazinoid biosynthesis: 1, 1
- Butirosin and neomycin biosynthesis: 1, 2
- Biosynthesis of vancomycin group antibiotics: 1, 1
- Tetracycline biosynthesis: 1, 1
- Aflatoxin biosynthesis: 1, 1
- Zeatin biosynthesis: 1, 1
- N-Glycan biosynthesis: 1, 1
- Phenylpropanoid biosynthesis: 1, 8
- Penicillin and cephalosporin biosynthesis: 1, 1
- Biosynthesis of ansamycins: 1, 1
- Xylene degradation: 1, 1

Biomass reaction BIOMASS_REACTION: glycine + L-tyrosine zwitterion + L-aspartate(1-) + L-lysinium(1+) + L-threonine zwitterion + L-isoleucine zwitterion + L-leucine zwitterion + L-valine zwitterion + L-argininium(1+) + L-asparagine zwitterion + glutamate(1-) + L-glutamine zwitterion + L-proline + L-histidine zwitterion + L-alanine zwitterion + L-serine + L-cysteine zwitterion + L-methionine zwitterion + L-phenylalanine + L-tryptophan zwitterion + AMP + GMP(3-) + CMP + UMP(2-) + dAMP + dGMP(2-) + dCMP(2-) + dTMP + glycogen + ATP => ADP + phosphate + biomass